N-glycan degradation in Escherichia coli KTE87
Subsystem of AGORA2 Escherichia coli KTE87, a genome-scale metabolic model of Escherichia coli KTE87, version 2.01. It holds 7 reactions and 8 genes.

1. CMP-N-acetylneuraminate:alpha-N-acetylneuraminyl-2,3-beta-D-galactoside alpha-2,8-N-acetylneuraminyltransferase
   CMP-N-acetyl-beta-neuraminate(2-) + alpha-N-acetylneuraminosyl-(2->3)-beta-D-galactosyl-(1->4)-beta-D-glucosylceramide(1-) <-> CMP + GD3 + H+  (cytosol)
   Genes: A1W7_RS19490 or WP_000347211.1

2. CMP-N-acetylneuraminate:alpha-N-acetylneuraminyl-2,3-beta-D-galactoside alpha-2,8-N-acetylneuraminyltransferase
   alpha-N-Acetylneuraminyl-2,3-beta-D-galactosyl-R + CMP-N-acetyl-beta-neuraminate(2-) <-> alpha-N-Acetylneuraminyl-2,8-alpha-N-acetylneuraminyl-2,3-beta-D- galactosyl-R + CMP + H+  (cytosol)
   Genes: A1W7_RS19490 or WP_000347211.1

3. Acylneuraminyl hydrolase
   N-acetylneuraminate + GT1b <-> GQ1 + H2O  (cytosol)
   Genes: WP_032150834.1

4. Acylneuraminyl hydrolase
   N-acetylneuraminate + D-galactosyl-N-acylsphingosine + H+ <-> N-Acetylneuraminyl-Galactosylceramide + H2O  (cytosol)
   Genes: WP_032150834.1

5. beta-L-galactose-1-phosphate phosphohydrolase
   D-galactopyranose 1-phosphate + H2O <-> L-Galactose + phosphate  (cytosol)
   Genes: WP_001298457.1

6. D-Galactosyl-N-acetyl-D-galactosaminyl-(N-acetylneuraminyl)-D- galactosyl-D-glucosylceramide galactohydrolase
   ganglioside GM1 + H2O <-> N-Acetyl-D-galactosaminyl-1,4-beta-N-acetylneuraminyl-2,3-alpha-D- galactosyl-1,4-beta-D-glucosylceramide + D-Galactose  (cytosol)
   Genes: WP_000177874.1 or A1W7_RS19790

7. UDP-alpha-D-galactose:D-galactosyl-(1->4)-beta-D-glucosyl-R 3-beta-galactosyltransferase
   D-Galactosyl-1,4-beta-D-glucosyl-R + UDP-D-galactose(2-) <-> D-Galactosyl-1,3-beta-D-galactosyl-1,4-beta-D-glucosyl-R + H+ + UDP  (cytosol)
   Genes: WP_000139678.1 or A1W7_RS21325

Genes: A1W7_RS19490, WP_000347211.1, WP_032150834.1, WP_001298457.1, WP_000177874.1, A1W7_RS19790, WP_000139678.1, A1W7_RS21325